SRR9222117.asm1 (Gibbons-Lab/2021_microbiome_course_data), a genome-scale metabolic model of an organism or community that the file does not name: subsystems with one or two reactions
The model file names no subsystems; reactions are grouped by the subsystem or pathway that their identifiers have in BiGG, VMH, KEGG or MetaCyc, so a group may be only a fragment of its pathway.

1 2 Propanediol Catabolism
- (R)-Propane-1,2-diol => H2O + Propanal in the cytosol. R Propane 1 2 diol dehydratase, no gene assigned.

Alternate Carbon
- H+ + L-Lactaldehyde + Nicotinamide adenine dinucleotide phosphate - reduced <=> 1,3-Propanediol + Nicotinamide adenine dinucleotide phosphate in the cytosol. 1,3-propanediol dehydrogenase, encoded by k141_157_79.

Aromatic Acid Breakdown
- 4-Hydroxyphenylacetaldehyde + H2O + Nicotinamide adenine dinucleotide <=> 4-Hydroxyphenylacetate + 2 H+ + Nicotinamide adenine dinucleotide - reduced in the cytosol. Aldehyde dehydrogenase  4 hydroxyphenylacetaldehyde  NAD (EC 1.2.1.53), encoded by k141_79_45.

Cofactor and Prosthetic Group Biosynthesis, Thiamine Metabolism
- 4-Hydroxy-benzyl alcohol + Nicotinamide adenine dinucleotide <=> 4-Hydroxybenzaldehyde + H+ + Nicotinamide adenine dinucleotide - reduced in the cytosol. 4 hydroxy benzyl alcohol dehydrogenase, no gene assigned.

Aminosugars metabolism
- N-Acetyl-D-glucosamine 6-phosphate <=> N-Acetyl-D-glucosamine 1-phosphate in the cytosol. Phosphoacetylglucosamine mutase (EC 5.4.2.3), encoded by k141_158_168.

Riboflavin metabolism
- FMN C17H19N4O9P + H2O => Phosphate + Riboflavin C17H20N4O6 in the cytosol. Acid phosphatase (FMN) (EC 3.1.3.102, 3.1.3.2), encoded by k141_196_19 or k141_67_18 or k141_7_45.
- 2 5 Diamino 6 hydroxy 4 5 phosphoribosylamino pyrimidine + H2O + H+ => 5-Amino-6-(5'-phosphoribosylamino)uracil + Ammonium in the cytosol. Diaminohydroxyphosphoribosylaminopyrimidine deaminase, encoded by k141_178_83.

Vitamins & Cofactor Biosynthesis
- Adenosyl cobinamide + H2O <=> Adenosyl-cobyric acid + 1-Aminopropan-2-ol in the cytosol. MNXR85327 (EC 3.5.1.90), no gene assigned.

aminophosphonate metabolism
- 2-Aminoethylphosphonate + Pyruvate => Phosphonoacetaldehyde + L-Alanine + H+ in the cytosol. 2 aminoethylphosphonate pyruvate transaminase (EC 2.6.1.37), no gene assigned.

Coenzymes and prosthetic groups
- 5-amino-1-(5-phospho-D-ribosyl)imidazole + H2O => 4-Amino-5-hydroxymethyl-2-methylpyrimidine + Glycolaldehyde + 0.5 O2 + Phosphate in the cytosol. 4 amino 5 hydroxymethyl 2 methylpyrimidine synthetase, encoded by k141_116_45.

IMP Biosynthesis
- 5-amino-1-(5-phospho-D-ribosyl)imidazole + CO2 <=> 5-amino-1-(5-phospho-D-ribosyl)imidazole-4-carboxylate + H+ in the cytosol. Phosphoribosylaminoimidazole carboxylase (EC 4.1.1.21), encoded by k141_155_10 or k141_155_11 or (k141_155_10 and k141_155_11).

Stickland Reaction
- (S)-3-Methyl-2-oxopentanoate + L-Glutamate <=> 2-Oxoglutarate + L-Isoleucine in the cytosol. Branched-chain-amino-acid transaminase, encoded by k141_69_52.
- 2-Oxoglutarate + D-Alanine <=> D-Glutamate + Pyruvate in the cytosol. D-alanine transaminase (EC 2.6.1.21), encoded by k141_115_129.

Glycerolipid metabolism
- D-Glyceraldehyde + H+ + Nicotinamide adenine dinucleotide phosphate - reduced <=> Glycerol + Nicotinamide adenine dinucleotide phosphate in the cytosol. Alcohol dehydrogenase  glycerol  NADP (EC 1.1.1.2, 1.1.1.21, 1.1.1.372, 1.1.1.72), encoded by k141_115_33 or k141_156_40 or k141_188_20 or k141_23_88 or k141_23_91.
- D-Glyceraldehyde + H2O + Nicotinamide adenine dinucleotide => (R)-Glycerate + 2 H+ + Nicotinamide adenine dinucleotide - reduced in the cytosol. D-Glyceraldehyde dehydrogenase (EC 1.2.1.3), encoded by k141_79_45.

Tryptophan metabolism
- H2O + Indole 3 acetaldehyde + Nicotinamide adenine dinucleotide => 2 H+ + Indole 3 acetate + Nicotinamide adenine dinucleotide - reduced in the cytosol. Aldehyde dehydrogenase (indole-3-acetaldehyde, NAD) (EC 1.2.1.3), encoded by k141_79_45.
- 2-Oxoglutarate + L-Tryptophan <=> L-Glutamate + Indolepyruvate in the cytosol. Tryptophan transaminase (EC 2.6.1.27), encoded by k141_149_151 or k141_7_48 or k141_89_15.

Lysine degradation
- H2O + (S)-Methylmalonate semialdehyde + Nicotinamide adenine dinucleotide <=> 2 H+ + Methylmalonate + Nicotinamide adenine dinucleotide - reduced in the cytosol. ALDH_1, no gene assigned.

Cofactor and Prosthetic Group Biosynthesis, Pantothenate and CoA Biosynthesis
- ATP + H+ + Pantetheine 4'-phosphate => Dephospho-CoA + Diphosphate in the cytosol. ATP:pantetheine-4'-phosphate adenylyltransferase (EC 2.7.7.3), encoded by k141_79_31.

Pentose and glucuronate interconversions
- L-Arabinose + H+ + Nicotinamide adenine dinucleotide phosphate - reduced => L Arabinitol + Nicotinamide adenine dinucleotide phosphate in the cytosol. Arabinose reductase (EC 1.1.1.2, 1.1.1.21), encoded by k141_188_20 or k141_23_91.

Urea cycle/amino group metabolism
- L-Arginine + H2O => Ornithine + Urea in the cytosol. Arginase (EC 3.5.3.1), encoded by k141_23_35.

Phenylalanine, tyrosine and tryptophan biosynthesis
- L-Arogenate => CO2 + H2O + L-Phenylalanine in the cytosol. L-Arogenate hydro-lyase (EC 4.2.1.51, 4.2.1.91), encoded by k141_115_46.
- Nicotinamide adenine dinucleotide phosphate + Quinate <=> 3-Dehydroquinate + H+ + Nicotinamide adenine dinucleotide phosphate - reduced in the cytosol. Quinate dehydrogenase  NADP, encoded by k141_87_20.

ROS Detoxification
- 2 Hydrogen peroxide => 2 H2O + O2 in the cytosol. Catalase (EC 1.11.1.21, 1.11.1.6), encoded by k141_23_115.
- 2 H+ + 2 Superoxide anion => Hydrogen peroxide + O2 in the cytosol. Superoxide dismutase (EC 1.15.1.1), encoded by k141_161_45.

Other function
- Choline + Flavin adenine dinucleotide oxidized => Betaine aldehyde + Flavin adenine dinucleotide reduced in the cytosol. Choline dehydrogenase  FAD dependent (EC 1.1.99.1), encoded by k141_156_40.

Carbon metabolism
- Carbon monoxide + 2 Oxidized ferredoxin + H2O <=> CO2 + 2 Reduced ferredoxin + 2 H+ in the cytosol. MNXR26399, no gene assigned.

One carbon pool by folate
- 7,8-Dihydrofolate + H+ + Nicotinamide adenine dinucleotide - reduced => Nicotinamide adenine dinucleotide + 5,6,7,8-Tetrahydrofolate in the cytosol. Dihydrofolate reductase (NAD+) (EC 1.5.1.3), encoded by k141_79_164 or k141_79_165.
- N1-(5-Phospho-D-ribosyl)glycinamide + H2O + 5,10-Methenyltetrahydrofolate => N2-Formyl-N1-(5-phospho-D-ribosyl)glycinamide + 2 H+ + 5,6,7,8-Tetrahydrofolate in the cytosol. FGFT_1, encoded by k141_155_5.

Pyrimidine Biosynthesis
- Nicotinamide adenine dinucleotide - reduced + Orotate + H+ => (S)-Dihydroorotate + Nicotinamide adenine dinucleotide in the cytosol. Dihydoorotic acid dehydrogenase (EC 1.3.1.14), encoded by k141_178_41.

Methionine Salvage
- 2,3-diketo-5-methylthio-1-phosphopentane + H2O => 1,2-Dihydroxy-5-(methylthio)pent-1-en-3-one + Phosphate in the cytosol. Enolase-phosphatase E1 (EC 3.1.3.77), no gene assigned.

Fatty Acid Degradation
- ATP + Coenzyme A + Tetradecanoate (n-C14:0) => AMP + Diphosphate + Tetradecanoyl-CoA (n-C14:0CoA) in the cytosol. Fatty acid  CoA ligase  tetradecanoate, encoded by k141_144_1.

Methane metabolism
- Formate + Nicotinamide adenine dinucleotide => CO2 + Nicotinamide adenine dinucleotide - reduced in the cytosol. Formate dehydrogenase (EC 1.2.1.2), encoded by k141_115_105 or k141_157_84 or k141_23_81 or k141_79_118.

Phosphate and sulfur
- Flavin mononucleotide reduced C17H21N4O9P + Hexanesulfonate + O2 => FMN C17H19N4O9P + H2O + H+ + Hexanal + Sulfite in the cytosol. FMN dependent monooxygenase  hexanesulfonate, no gene assigned.
- Flavin mononucleotide reduced C17H21N4O9P + O2 + Taurine => Aminoacetaldehyde C2H5NO + FMN C17H19N4O9P + H2O + H+ + Sulfite in the cytosol. FMN dependent monooxygenase  taurine, no gene assigned.

Cholesterol metabolism
- Farnesyl diphosphate + Isopentenyl diphosphate => Geranylgeranyl diphosphate + Diphosphate in the cytosol. Farnesyltranstransferase (EC 2.5.1.29), encoded by k141_116_42 or k141_142_5 or k141_149_77 or k141_155_36.

Glucan Metabolism
- Beta-1,3/1,4-glucan (Barley, n=4, Glc beta1->3,4 Glc) + 3 H2O => 4 D-Glucose in the cytosol. Glucan hydrolysis by beta-1,4- and beta-1,3 glucosidase, encoded by k141_158_87.
- Beta-1,3/1,4-glucan (Barley, n=6, Glc beta1->3,4 Glc) + 5 H2O => 6 D-Glucose in the cytosol. Glucan hydrolysis by beta-1,4- and beta-1,3 glucosidase, encoded by k141_158_87.

Glyoxylate Metabolism
- ATP + (R)-Glycerate => 3-Phospho-D-glycerate + ADP + H+ in the cytosol. Glycerate kinase (EC 2.7.1.31), encoded by k141_161_9.
- Glyoxylate + H+ + Nicotinamide adenine dinucleotide - reduced => Glycolate + Nicotinamide adenine dinucleotide in the cytosol. Glycolate dehydrogenase (NAD) (EC 1.1.1.26, 1.1.1.29, 1.1.1.79), encoded by k141_116_34.

Glutathione metabolism
- 2 Reduced glutathione + Hydrogen peroxide => Oxidized glutathione + 2 H2O in the extracellular space. Glutathione peroxidase (EC 1.11.1.9), encoded by k141_117_31.
- 2 Reduced glutathione + Hydrogen peroxide => Oxidized glutathione + 2 H2O in the cytosol. Glutathione peridoxase (EC 1.11.1.9), encoded by k141_117_31 or k141_144_1 or k141_67_80.

Hydrogen production
- H+ + Nicotinamide adenine dinucleotide phosphate - reduced <=> Hydrogen + Nicotinamide adenine dinucleotide phosphate in the cytosol. Bidirectional [NiFe] Hydrogenase (EC 1.12.1.3, 1.12.1.5), encoded by k141_115_104 and k141_115_105 and k141_115_113.

Lipids
- 3-Hydroxy-2-methylpropanoate + Nicotinamide adenine dinucleotide => H+ + S Methylmalonate semialdehyde + Nicotinamide adenine dinucleotide - reduced in the cytosol. 3 hydroxyacyl CoA dehydrogenase, no gene assigned.
- Acetyl-CoA + 17 H+ + 6 Malonyl CoA + 12 Nicotinamide adenine dinucleotide phosphate - reduced => 6 CO2 + 7 Coenzyme A + 5 H2O + 12 Nicotinamide adenine dinucleotide phosphate + Tetradecanoate (n-C14:0) in the cytosol. B-ketoacyl synthetase (n-C14:0) (EC 2.3.1.41), encoded by (k141_158_5 and k141_158_6 and k141_158_7 and k141_158_9) or (k141_158_4 and k141_158_5 and k141_158_6 and k141_158_7 and k141_158_9).

Nitrite metabolism
- 2 H+ + Hydroxylamine + Nicotinamide adenine dinucleotide - reduced <=> H2O + Nicotinamide adenine dinucleotide + Ammonium in the cytosol. Hydroxylamine reductase (EC 1.7.1.10, 1.7.99.1), encoded by k141_19_31.
- Nitrate + Reduced thioredoxin => H2O + Nitrite + Oxidized thioredoxin in the cytosol. NTRARz, encoded by k141_144_1.

Teichoic acid biosynthesis
- All trans Hexaprenyl diphosphate + Isopentenyl diphosphate => All-trans-Heptaprenyl diphosphate + Diphosphate in the cytosol. Trans-hexaprenyltranstransferase (EC 2.5.1.-), encoded by k141_116_42 or k141_155_36.

Sulfite metabolism
- Mercaptopyruvate + Sulfite => Pyruvate + Thiosulfate in the cytosol. 3-Mercaptopyruvate:Cyanide Sulfurtransferase, no gene assigned.

Citrate cycle (TCA cycle)
- Isocitrate + Nicotinamide adenine dinucleotide <=> 2-Oxoglutarate + CO2 + Nicotinamide adenine dinucleotide - reduced in the cytosol. Isocitrate dehydrogenase (NAD) (EC 1.1.1.286, 1.1.1.41), encoded by k141_149_172.

Fatty acid elongation
- Acetyl-CoA + 20 H+ + 7 Malonyl CoA + 14 Nicotinamide adenine dinucleotide phosphate - reduced => 7 CO2 + 8 Coenzyme A + 6 H2O + Hexadecanoate (n-C16:0) + 14 Nicotinamide adenine dinucleotide phosphate in the cytosol. B-ketoacyl synthetase (palmitate, n-C16:0) (EC 2.3.1.41, 2.3.1.85), encoded by (k141_158_5 and k141_158_9) or (k141_158_5 and k141_158_6 and k141_158_7) or (k141_158_4 and k141_158_5 and k141_158_6 and k141_158_7 and k141_158_9).

Laminarine Metabolism
- H2O + Laminaribiose => 2 D-Glucose in the cytosol. Laminaribiase, encoded by k141_158_87.

Photosynthesis
- H+ + Nicotinamide adenine dinucleotide phosphate - reduced + 0.5 O2 => H2O + Nicotinamide adenine dinucleotide phosphate in the cytosol. Mehler reaction (EC 1.6.3.2), encoded by k141_79_116.

Propanoate metabolism
- Coenzyme A + (S)-Methylmalonate semialdehyde + Nicotinamide adenine dinucleotide => CO2 + Nicotinamide adenine dinucleotide - reduced + Propanoyl-CoA in the cytosol. (S)-Methylmalonate semialdehyde:NAD+ oxidoreductase (CoA-propanoylating) (EC 1.2.1.27), no gene assigned.

Nicotinate and nicotinamide metabolism
- H+ + Nicotinate + 5-Phospho-alpha-D-ribose 1-diphosphate <=> Nicotinate D-ribonucleotide + Diphosphate in the cytosol. NAPRTase (rev) (EC 2.4.2.11), encoded by k141_87_68.

Channel-type facilitator
- Nitrite [cytosol] <=> Nitrite [extracellular space]. Nitrite transport, extracellular, encoded by k141_178_29 or k141_79_214.
- Zinc [extracellular space] => Zinc [cytosol]. Cation Diffusion Facilitator (Cdf) Tcdb:2.A.4.2.3, encoded by k141_157_78 or k141_158_84 or k141_79_46 or k141_7_166.

beta-Alanine metabolism
- L-Carnosine + H2O => Beta-Alanine + L-Histidine in the cytosol. Nalpha-(beta-alanyl)-L-histidine hydrolase IR, encoded by k141_87_65.

Respiratory chain
- 3 H+ [cytosol] + Menaquinone 6 [cytosol] + Nicotinamide adenine dinucleotide phosphate - reduced [cytosol] => 2 H+ [extracellular space] + Menaquinol 6 [cytosol] + Nicotinamide adenine dinucleotide phosphate [cytosol]. NDH 1, encoded by k141_115_104.

Other
- H+ + Ammonia <=> Ammonium in the cytosol. Ammomnium proton dissociation, spontaneous (no gene).

Biomass and maintenance functions
- ATP + H2O => ADP + H+ + Phosphate in the cytosol. Nucleoside-triphosphatase (ATP) (EC 3.6.1.15, 3.6.1.3, 3.6.1.5, 3.6.1.8, 3.6.3.1, 3.6.3.10, 3.6.3.11, 3.6.3.12, 3.6.3.14, 3.6.3.15, 3.6.3.16, 3.6.3.17, 3.6.3.18, 3.6.3.19, 3.6.3.2, 3.6.3.20, 3.6.3.21, 3.6.3.22, 3.6.3.23, 3.6.3.24, 3.6.3.25, 3.6.3.26, 3.6.3.27, 3.6.3.28, 3.6.3.29, 3.6.3.3, 3.6.3.30, 3.6.3.31, 3.6.3.32, 3.6.3.33, 3.6.3.34, 3.6.3.35, 3.6.3.36, 3.6.3.37, 3.6.3.38, 3.6.3.39, 3.6.3.4, 3.6.3.40, 3.6.3.41, 3.6.3.42, 3.6.3.43, 3.6.3.44, 3.6.3.46, 3.6.3.47, 3.6.3.48, 3.6.3.49, 3.6.3.5, 3.6.3.50, 3.6.3.51, 3.6.3.52, 3.6.3.53, 3.6.3.54, 3.6.3.6, 3.6.3.7, 3.6.3.8, 3.6.3.9, 3.6.4.1, 3.6.4.10, 3.6.4.11, 3.6.4.12, 3.6.4.13, 3.6.4.2, 3.6.4.3, 3.6.4.4, 3.6.4.5, 3.6.4.6, 3.6.4.7, 3.6.4.8, 3.6.4.9), encoded by k141_52_6 or k141_79_107.
- ATP + H2O => ADP + H+ + Phosphate in the cytosol. ATP maintenance requirement (EC 3.6.1.15, 3.6.1.3, 3.6.1.5), no gene assigned.

Ubiquinone and other terpenoid-quinone biosynthesis
- All-trans-Heptaprenyl diphosphate + Isopentenyl diphosphate => All-trans-Octaprenyl diphosphate + Diphosphate in the cytosol. R05611, encoded by k141_116_42 or k141_155_36.

ORN transport
- ATP [cytosol] + H2O [cytosol] + Ornithine [extracellular space] => ADP [cytosol] + H+ [cytosol] + Ornithine [cytosol] + Phosphate [cytosol]. Ornithine transport via ABC system (EC 3.6.3.21), encoded by k141_154_20.

Porphyrin and chlorophyll metabolism
- Dihydrosirohydrochlorin + Nicotinamide adenine dinucleotide phosphate => H+ + Nicotinamide adenine dinucleotide phosphate - reduced + Sirohydrochlorin in the cytosol. PC2DHG, encoded by k141_117_5.

Phenylalanine metabolism
- H+ + L-Phenylalanine => CO2 + Phenethylamine in the cytosol. L-Phenylalanine carboxy-lyase (EC 4.1.1.28, 4.1.1.53), encoded by k141_23_32.
- H2O + O2 + Phenethylamine => Hydrogen peroxide + Ammonium + Phenylacetaldehyde in the cytosol. Phenethylamine oxidase (EC 1.4.3.21, 1.4.3.22, 1.4.3.4, 1.4.3.6), no gene assigned.

Aromatic Compounds Degradation, Phenylacetyl CoA Catabolom
- H2O + Phenethylamine + Pyrroloquinoline-quinone => Ammonium + Phenylacetaldehyde + Reduced pyrroloquinoline-quinone in the periplasm. Phenethylamine pqq  oxidoreductase  deaminating, no gene assigned.

Aromatic Compounds Degradation, Homogentisate pathway
- O2 + L-Phenylalanine + Tetrahydromonapterin => Dihydromonapterin + H2O + L-Tyrosine in the cytosol. L Phenylalanine tetrahydrobiopterinoxygen oxidoreductase  Tetrahydromonapterin, no gene assigned.

Phosphonate and phosphate metabolism
- Phosphonoacetaldehyde + H2O + H+ + Nicotinamide adenine dinucleotide => Nicotinamide adenine dinucleotide - reduced + Phosphonoacetate in the cytosol. PHHL2, encoded by k141_79_45.
- H2O + Phosphonoacetate <=> Acetate + 3 H+ + Phosphate in the cytosol. PHHL, encoded by k141_25_52.

Inorganic polyphosphates metabolism
- 47 GDP + Polyphosphate 50 => 47 GTP + Inorganic triphosphate in the cytosol. Polyphosphate utilization  GDP dependent, encoded by k141_196_33.
- 47 ATP + Inorganic triphosphate <=> 47 ADP + Polyphosphate 50 in the cytosol. Polyphosphate kinase  PolyP synthesis, encoded by k141_196_33.

CoA Biosynthesis
- D-4'-Phosphopantothenate + ATP + L-Cysteine => N-((R)-4-Phosphopantothenoyl)-L-cysteine + AMP + H+ + Diphosphate in the cytosol. 4'-Phosphopantothenate:L-cysteine ligase (EC 6.3.2.5), encoded by k141_89_25.

Translation
- Alpha-D-Ribose 5-phosphate + Uracil => H2O + Pseudouridine 5 phosphate in the cytosol. Pseudouridylate synthase, encoded by k141_16_31 or k141_84_42.

Raffinose Metabolism
- H2O + Raffinose => D-Fructose + Melibiose in the cytosol. Raffinose hydrolyzing enzyme (EC 3.2.1.26), encoded by k141_115_128 or k141_69_80.

Alternate Carbon source
- H2O + Raffinose => D-Fructose + Melibiose in the periplasm. Raffinose hydrolase (EC 3.2.1.26), encoded by k141_69_80.

Glycogen and sucrose metabolism
- H2O + Sucrose 6-phosphate => Phosphate + Sucrose in the cytosol. Sucrose-phosphate phosphatase (EC 3.1.3.24), encoded by k141_155_37.

Thiamin Biosynthesis
- L-Cysteine + 1-deoxy-D-xylulose + L-Tyrosine => 4-Hydroxy-benzyl alcohol + 4-Methyl-5-(2-hydroxyethyl)-thiazole + CO2 + H2O + 2 H+ + Ammonium + Pyruvate in the cytosol. THZSN, encoded by k141_79_177.

Aminosugar metabolism
- H2O + UDP-N-acetyl-D-glucosamine <=> N-Acetyl-D-mannosamine + H+ + UDP in the cytosol. UDP-N-acetyl-D-glucosamine 2-epimerase (Hydrolysis) (EC 3.2.1.183, 5.1.3.14, 5.1.3.7), encoded by k141_60_1 or k141_90_24.
- UDP-N-acetyl-D-glucosamine <=> UDP-N-acetyl-D-galactosamine in the cytosol. UDP-N-acetylglucosamine 4-epimerase (EC 5.1.3.2, 5.1.3.7), encoded by k141_60_1 or k141_69_46.

Amino sugar and nucleotide sugar metabolism
- H+ + Nicotinamide adenine dinucleotide - reduced + UDP-N-acetyl-3-O-(1-carboxyvinyl)-D-glucosamine => Nicotinamide adenine dinucleotide + UDP-N-acetylmuramate in the cytosol. UAGHD, encoded by k141_19_4.

Peptidoglycan Metabolism
- Undecaprenyl-diphospho-N-acetylmuramoyl-L-alanyl-gamma-D-glutamyl-L-lysyl-D-alanyl-D-alanine + UDP-N-acetyl-D-glucosamine => H+ + Undecaprenyl-diphospho-N-acetylmuramoyl-(N-acetylglucosamine)-L-alanyl-gamma-D-glutamyl-L-lysyl-D-alanyl-D-alanine + UDP in the cytosol. UDP-N-acetylglucosamine-N-acetylmuramyl-(pentapeptide)pyrophosphoryl-undecaprenol N-acetylglucosamine transferase (EC 2.4.1.227), encoded by k141_19_5.